Selenocompound metabolism in Gardnerella vaginalis
Subsystem of 2702.435 (emmamglass/bacterialvaginosis_interactions), a genome-scale metabolic model of Gardnerella vaginalis. It holds 4 reactions and 11 genes.
The model file names no subsystems; reactions are grouped by the subsystem or pathway that their identifiers have in BiGG, VMH, KEGG or MetaCyc, so a group may be only a fragment of its pathway.
Identifiers like abq:ABAZ39_06030 are KEGG genes, often of other species, which seem to stand in for this genome's matching genes.

1. ATP:selenate adenylyltransferase, EC 2.7.7.4
   Selenate + ATP <-> PPi + Adenylylselenate  (cytosol)
   Genes: abq:ABAZ39_06030 or gak:X907_0578 or bra:BRADO1063 or pmob:HG718_01310 or rpe:RPE_1761

2. Hydrogen selenide:NADP+ oxidoreductase, EC 1.8.1.-, 1.8.1.9
   Selenite + 3 NADPH + 4 H+ <-> Selenide + 3 H2O + 3 NADP  (cytosol)
   Genes: gvg:HMPREF0421_20118 or tac:Ta0984 or tsm:ASU32_13775 or cmr:Cycma_1744

3. methaneselenol:NADP+ oxidoreductase, EC 1.8.1.9
   Methylselenic acid + 2 NADPH + 3 H+ <-> Methaneselenol + 2 H2O + 2 NADP  (cytosol)
   Genes: gvg:HMPREF0421_20118 or tac:Ta0984 or tsm:ASU32_13775 or cmr:Cycma_1744

4. 5-methyltetrahydropteroyltri-L-glutamate:L-selenohomocysteine Se-methyltransferase, EC 2.1.1.13, 2.1.1.14
   5-Methyltetrahydropteroyltri-L-glutamate + Selenohomocysteine <-> Tetrahydropteroyltri-L-glutamate + Selenomethionine  (cytosol)
   Genes: daa:AKL17_2636 or gvh:HMPREF9231_0819